One subsystem of Mada85 (Talon-Jost/SynCom), a genome-scale metabolic model of an organism or community that the file does not name: 33 reactions and 5 genes.

reaction | equation | compartment | EC | gene rule | PMID
Butanoate:CoA ligase (AMP-forming) | ATP + CoA + Butyrate -> PPi + H+ + AMP + Butyryl-CoA | cytosol | 6.2.1.2, 6.2.1.3 | gnl_DSMZ_unitig_0_quiver_consensus_1211454_1209952 or gnl_DSMZ_unitig_0_quiver_consensus_3286483_3284906 or gnl_DSMZ_unitig_0_quiver_consensus_3289985_3288405 or gnl_DSMZ_unitig_0_quiver_consensus_516706_518142 or gnl_DSMZ_unitig_0_quiver_consensus_912892_911357 | -
Palmitate:CoA ligase (AMP-forming) | ATP + CoA + Palmitate -> PPi + H+ + AMP + Palmitoyl-CoA | cytosol | 6.2.1.2, 6.2.1.3 | gnl_DSMZ_unitig_0_quiver_consensus_1211454_1209952 or gnl_DSMZ_unitig_0_quiver_consensus_3286483_3284906 or gnl_DSMZ_unitig_0_quiver_consensus_3289985_3288405 or gnl_DSMZ_unitig_0_quiver_consensus_516706_518142 or gnl_DSMZ_unitig_0_quiver_consensus_912892_911357 | -
FACOAL140(ISO) | ATP + CoA + fa1 -> PPi + AMP + fa1coa | cytosol | 6.2.1.2, 6.2.1.3 | gnl_DSMZ_unitig_0_quiver_consensus_1211454_1209952 or gnl_DSMZ_unitig_0_quiver_consensus_3286483_3284906 or gnl_DSMZ_unitig_0_quiver_consensus_3289985_3288405 or gnl_DSMZ_unitig_0_quiver_consensus_516706_518142 or gnl_DSMZ_unitig_0_quiver_consensus_912892_911357 | -
FACOAL150(anteiso) | ATP + CoA + fa4 -> PPi + AMP + fa4coa | cytosol | 6.2.1.2, 6.2.1.3 | gnl_DSMZ_unitig_0_quiver_consensus_1211454_1209952 or gnl_DSMZ_unitig_0_quiver_consensus_3286483_3284906 or gnl_DSMZ_unitig_0_quiver_consensus_3289985_3288405 or gnl_DSMZ_unitig_0_quiver_consensus_516706_518142 or gnl_DSMZ_unitig_0_quiver_consensus_912892_911357 | -
FACOAL150(ISO) | ATP + CoA + fa3 -> PPi + AMP + fa3coa | cytosol | 6.2.1.2, 6.2.1.3 | gnl_DSMZ_unitig_0_quiver_consensus_1211454_1209952 or gnl_DSMZ_unitig_0_quiver_consensus_3286483_3284906 or gnl_DSMZ_unitig_0_quiver_consensus_3289985_3288405 or gnl_DSMZ_unitig_0_quiver_consensus_516706_518142 or gnl_DSMZ_unitig_0_quiver_consensus_912892_911357 | -
FACOAL160(ISO) | ATP + CoA + fa6 -> PPi + AMP + fa6coa | cytosol | 6.2.1.2, 6.2.1.3 | gnl_DSMZ_unitig_0_quiver_consensus_1211454_1209952 or gnl_DSMZ_unitig_0_quiver_consensus_3286483_3284906 or gnl_DSMZ_unitig_0_quiver_consensus_3289985_3288405 or gnl_DSMZ_unitig_0_quiver_consensus_516706_518142 or gnl_DSMZ_unitig_0_quiver_consensus_912892_911357 | -
FACOAL170(anteiso) | ATP + CoA + fa12 -> PPi + AMP + fa12coa | cytosol | 6.2.1.2, 6.2.1.3 | gnl_DSMZ_unitig_0_quiver_consensus_1211454_1209952 or gnl_DSMZ_unitig_0_quiver_consensus_3286483_3284906 or gnl_DSMZ_unitig_0_quiver_consensus_3289985_3288405 or gnl_DSMZ_unitig_0_quiver_consensus_516706_518142 or gnl_DSMZ_unitig_0_quiver_consensus_912892_911357 | -
FACOAL170(ISO) | ATP + CoA + fa11 -> PPi + AMP + fa11coa | cytosol | 6.2.1.2, 6.2.1.3 | gnl_DSMZ_unitig_0_quiver_consensus_1211454_1209952 or gnl_DSMZ_unitig_0_quiver_consensus_3286483_3284906 or gnl_DSMZ_unitig_0_quiver_consensus_3289985_3288405 or gnl_DSMZ_unitig_0_quiver_consensus_516706_518142 or gnl_DSMZ_unitig_0_quiver_consensus_912892_911357 | -
acyl-coenzyme A ligase | ATP + CoA + Myristic acid -> PPi + H+ + AMP + Myristoyl-CoA | cytosol | 6.2.1.2, 6.2.1.3 | gnl_DSMZ_unitig_0_quiver_consensus_1211454_1209952 or gnl_DSMZ_unitig_0_quiver_consensus_3286483_3284906 or gnl_DSMZ_unitig_0_quiver_consensus_3289985_3288405 or gnl_DSMZ_unitig_0_quiver_consensus_516706_518142 or gnl_DSMZ_unitig_0_quiver_consensus_912892_911357 | -
fatty-acid-CoA ligase (decanoate transport via vectoral Co-A coupling) | ATP [cytosol] + CoA [cytosol] + H+ [extracellular space] + Decanoate [extracellular space] -> PPi [cytosol] + 2 H+ [cytosol] + AMP [cytosol] + Decanoyl-CoA [cytosol] | several | 6.2.1.2, 6.2.1.3 | gnl_DSMZ_unitig_0_quiver_consensus_1211454_1209952 or gnl_DSMZ_unitig_0_quiver_consensus_3286483_3284906 or gnl_DSMZ_unitig_0_quiver_consensus_3289985_3288405 or gnl_DSMZ_unitig_0_quiver_consensus_516706_518142 or gnl_DSMZ_unitig_0_quiver_consensus_912892_911357 | -
fatty-acid-CoA ligase (dodecanoate transport via vectoral Co-A coupling) | ATP [cytosol] + CoA [cytosol] + H+ [extracellular space] + ddca [extracellular space] -> PPi [cytosol] + 2 H+ [cytosol] + AMP [cytosol] + Lauroyl-CoA [cytosol] | several | 6.2.1.2, 6.2.1.3 | gnl_DSMZ_unitig_0_quiver_consensus_1211454_1209952 or gnl_DSMZ_unitig_0_quiver_consensus_3286483_3284906 or gnl_DSMZ_unitig_0_quiver_consensus_3289985_3288405 or gnl_DSMZ_unitig_0_quiver_consensus_516706_518142 or gnl_DSMZ_unitig_0_quiver_consensus_912892_911357 | -
fatty-acid-CoA ligase (tetradecanoate transport via vectoral Co-A coupling) | ATP [cytosol] + CoA [cytosol] + H+ [extracellular space] + Myristic acid [extracellular space] -> PPi [cytosol] + 2 H+ [cytosol] + AMP [cytosol] + Myristoyl-CoA [cytosol] | several | 6.2.1.2, 6.2.1.3 | gnl_DSMZ_unitig_0_quiver_consensus_1211454_1209952 or gnl_DSMZ_unitig_0_quiver_consensus_3286483_3284906 or gnl_DSMZ_unitig_0_quiver_consensus_3289985_3288405 or gnl_DSMZ_unitig_0_quiver_consensus_516706_518142 or gnl_DSMZ_unitig_0_quiver_consensus_912892_911357 | -
fatty-acid-CoA ligase (tetradecenoate transport via vectoral Co-A coupling) | ATP [cytosol] + CoA [cytosol] + H+ [extracellular space] + tetradecenoate [extracellular space] -> PPi [cytosol] + H+ [cytosol] + AMP [cytosol] + Tetradecenoyl-CoA [cytosol] | several | 6.2.1.2, 6.2.1.3 | gnl_DSMZ_unitig_0_quiver_consensus_1211454_1209952 or gnl_DSMZ_unitig_0_quiver_consensus_3286483_3284906 or gnl_DSMZ_unitig_0_quiver_consensus_3289985_3288405 or gnl_DSMZ_unitig_0_quiver_consensus_516706_518142 or gnl_DSMZ_unitig_0_quiver_consensus_912892_911357 | -
fatty-acid-CoA ligase (hexadecanoate transport via vectoral Co-A coupling) | ATP [cytosol] + CoA [cytosol] + H+ [extracellular space] + Palmitate [extracellular space] -> PPi [cytosol] + 2 H+ [cytosol] + AMP [cytosol] + Palmitoyl-CoA [cytosol] | several | 6.2.1.2, 6.2.1.3 | gnl_DSMZ_unitig_0_quiver_consensus_1211454_1209952 or gnl_DSMZ_unitig_0_quiver_consensus_3286483_3284906 or gnl_DSMZ_unitig_0_quiver_consensus_3289985_3288405 or gnl_DSMZ_unitig_0_quiver_consensus_516706_518142 or gnl_DSMZ_unitig_0_quiver_consensus_912892_911357 | -
fatty-acid-CoA ligase (hexadecenoate transport via vectoral Co-A coupling) | ATP [cytosol] + CoA [cytosol] + H+ [extracellular space] + hexadecenoate [extracellular space] -> PPi [cytosol] + H+ [cytosol] + AMP [cytosol] + Hexadecenoyl-CoA [cytosol] | several | 6.2.1.2, 6.2.1.3 | gnl_DSMZ_unitig_0_quiver_consensus_1211454_1209952 or gnl_DSMZ_unitig_0_quiver_consensus_3286483_3284906 or gnl_DSMZ_unitig_0_quiver_consensus_3289985_3288405 or gnl_DSMZ_unitig_0_quiver_consensus_516706_518142 or gnl_DSMZ_unitig_0_quiver_consensus_912892_911357 | -
fatty-acid-CoA ligase (octadecanoate transport via vectoral Co-A coupling) | ATP [cytosol] + CoA [cytosol] + H+ [extracellular space] + ocdca [extracellular space] -> PPi [cytosol] + 2 H+ [cytosol] + AMP [cytosol] + strcoa [cytosol] | several | 6.2.1.2, 6.2.1.3 | gnl_DSMZ_unitig_0_quiver_consensus_1211454_1209952 or gnl_DSMZ_unitig_0_quiver_consensus_3286483_3284906 or gnl_DSMZ_unitig_0_quiver_consensus_3289985_3288405 or gnl_DSMZ_unitig_0_quiver_consensus_516706_518142 or gnl_DSMZ_unitig_0_quiver_consensus_912892_911357 | -
fatty-acid-CoA ligase (octadecenoate transport via vectoral Co-A coupling) | ATP [cytosol] + CoA [cytosol] + H+ [extracellular space] + octadecenoate [extracellular space] -> PPi [cytosol] + H+ [cytosol] + AMP [cytosol] + Octadecenoyl-CoA [cytosol] | several | 6.2.1.2, 6.2.1.3 | gnl_DSMZ_unitig_0_quiver_consensus_1211454_1209952 or gnl_DSMZ_unitig_0_quiver_consensus_3286483_3284906 or gnl_DSMZ_unitig_0_quiver_consensus_3289985_3288405 or gnl_DSMZ_unitig_0_quiver_consensus_516706_518142 or gnl_DSMZ_unitig_0_quiver_consensus_912892_911357 | -
fatty-acid-CoA ligase (hexanoate transport via vectoral Co-A coupling) | ATP [cytosol] + CoA [cytosol] + H+ [extracellular space] + Hexanoate [extracellular space] -> PPi [cytosol] + 2 H+ [cytosol] + AMP [cytosol] + Hexanoyl-CoA [cytosol] | several | 6.2.1.2, 6.2.1.3 | gnl_DSMZ_unitig_0_quiver_consensus_1211454_1209952 or gnl_DSMZ_unitig_0_quiver_consensus_3286483_3284906 or gnl_DSMZ_unitig_0_quiver_consensus_3289985_3288405 or gnl_DSMZ_unitig_0_quiver_consensus_516706_518142 or gnl_DSMZ_unitig_0_quiver_consensus_912892_911357 | -
fatty-acid-CoA ligase (octanoate transport via vectoral Co-A coupling) | ATP [cytosol] + CoA [cytosol] + H+ [extracellular space] + octanoate [extracellular space] -> PPi [cytosol] + 2 H+ [cytosol] + AMP [cytosol] + Octanoyl-CoA [cytosol] | several | 6.2.1.2, 6.2.1.3 | gnl_DSMZ_unitig_0_quiver_consensus_1211454_1209952 or gnl_DSMZ_unitig_0_quiver_consensus_3286483_3284906 or gnl_DSMZ_unitig_0_quiver_consensus_3289985_3288405 or gnl_DSMZ_unitig_0_quiver_consensus_516706_518142 or gnl_DSMZ_unitig_0_quiver_consensus_912892_911357 | -
octanoyl-CoA ligase | ATP + CoA + octanoate -> PPi + H+ + AMP + Octanoyl-CoA | cytosol | 6.2.1.2, 6.2.1.3 | gnl_DSMZ_unitig_0_quiver_consensus_1211454_1209952 or gnl_DSMZ_unitig_0_quiver_consensus_3286483_3284906 or gnl_DSMZ_unitig_0_quiver_consensus_3289985_3288405 or gnl_DSMZ_unitig_0_quiver_consensus_516706_518142 or gnl_DSMZ_unitig_0_quiver_consensus_912892_911357 | -
fatty-acid--CoA ligase (octadecynoate) | ATP + CoA + octadecynoate -> PPi + AMP + Octadecynoyl-CoA | cytosol | 6.2.1.2, 6.2.1.3 | gnl_DSMZ_unitig_0_quiver_consensus_1211454_1209952 or gnl_DSMZ_unitig_0_quiver_consensus_3286483_3284906 or gnl_DSMZ_unitig_0_quiver_consensus_3289985_3288405 or gnl_DSMZ_unitig_0_quiver_consensus_516706_518142 or gnl_DSMZ_unitig_0_quiver_consensus_912892_911357 | -
acyl-coenzyme A ligase | ATP + CoA + ocdca -> PPi + H+ + AMP + strcoa | cytosol | 6.2.1.2, 6.2.1.3 | gnl_DSMZ_unitig_0_quiver_consensus_1211454_1209952 or gnl_DSMZ_unitig_0_quiver_consensus_3286483_3284906 or gnl_DSMZ_unitig_0_quiver_consensus_3289985_3288405 or gnl_DSMZ_unitig_0_quiver_consensus_516706_518142 or gnl_DSMZ_unitig_0_quiver_consensus_912892_911357 | -
acyl-coenzyme A ligase | ATP + CoA + ddca -> PPi + H+ + AMP + Lauroyl-CoA | cytosol | 6.2.1.2, 6.2.1.3 | gnl_DSMZ_unitig_0_quiver_consensus_1211454_1209952 or gnl_DSMZ_unitig_0_quiver_consensus_3286483_3284906 or gnl_DSMZ_unitig_0_quiver_consensus_3289985_3288405 or gnl_DSMZ_unitig_0_quiver_consensus_516706_518142 or gnl_DSMZ_unitig_0_quiver_consensus_912892_911357 | -
fatty-acid--CoA ligase (decanoate), peroxisomal | ATP + CoA + Decanoate -> PPi + H+ + AMP + Decanoyl-CoA | cytosol | 6.2.1.2, 6.2.1.3 | gnl_DSMZ_unitig_0_quiver_consensus_1211454_1209952 or gnl_DSMZ_unitig_0_quiver_consensus_3286483_3284906 or gnl_DSMZ_unitig_0_quiver_consensus_3289985_3288405 or gnl_DSMZ_unitig_0_quiver_consensus_516706_518142 or gnl_DSMZ_unitig_0_quiver_consensus_912892_911357 | -
fatty-acid--CoA ligase (Iso-C16:1) | ATP + CoA + Fatty acid (Iso-C16:1) <-> PPi + H+ + AMP + Iso-C16:1 CoA | cytosol | 6.2.1.2, 6.2.1.3 | gnl_DSMZ_unitig_0_quiver_consensus_1211454_1209952 or gnl_DSMZ_unitig_0_quiver_consensus_3286483_3284906 or gnl_DSMZ_unitig_0_quiver_consensus_3289985_3288405 or gnl_DSMZ_unitig_0_quiver_consensus_516706_518142 or gnl_DSMZ_unitig_0_quiver_consensus_912892_911357 | -
fatty-acid--CoA ligase (anteiso-C17:1) | ATP + CoA + Fatty acid (Anteiso-C17:1) <-> PPi + H+ + AMP + Anteiso-C17:1 CoA | cytosol | 6.2.1.2, 6.2.1.3 | gnl_DSMZ_unitig_0_quiver_consensus_1211454_1209952 or gnl_DSMZ_unitig_0_quiver_consensus_3286483_3284906 or gnl_DSMZ_unitig_0_quiver_consensus_3289985_3288405 or gnl_DSMZ_unitig_0_quiver_consensus_516706_518142 or gnl_DSMZ_unitig_0_quiver_consensus_912892_911357 | -
fatty-acid--CoA ligase (Iso-C17:1) | ATP + CoA + Fatty acid (Iso-C17:1) <-> PPi + H+ + AMP + Iso-C17:1 CoA | cytosol | 6.2.1.2, 6.2.1.3 | gnl_DSMZ_unitig_0_quiver_consensus_1211454_1209952 or gnl_DSMZ_unitig_0_quiver_consensus_3286483_3284906 or gnl_DSMZ_unitig_0_quiver_consensus_3289985_3288405 or gnl_DSMZ_unitig_0_quiver_consensus_516706_518142 or gnl_DSMZ_unitig_0_quiver_consensus_912892_911357 | -
fatty-acid--CoA ligase (Iso-C14:0) | ATP + CoA + fa1 -> PPi + AMP + Iso-C14:0 CoA | cytosol | 6.2.1.2, 6.2.1.3 | gnl_DSMZ_unitig_0_quiver_consensus_1211454_1209952 or gnl_DSMZ_unitig_0_quiver_consensus_3286483_3284906 or gnl_DSMZ_unitig_0_quiver_consensus_3289985_3288405 or gnl_DSMZ_unitig_0_quiver_consensus_516706_518142 or gnl_DSMZ_unitig_0_quiver_consensus_912892_911357 | -
fatty-acid--CoA ligase (anteiso-C15:0) | ATP + CoA + fa4 -> PPi + AMP + Anteiso-C15:0 CoA | cytosol | 6.2.1.2, 6.2.1.3 | gnl_DSMZ_unitig_0_quiver_consensus_1211454_1209952 or gnl_DSMZ_unitig_0_quiver_consensus_3286483_3284906 or gnl_DSMZ_unitig_0_quiver_consensus_3289985_3288405 or gnl_DSMZ_unitig_0_quiver_consensus_516706_518142 or gnl_DSMZ_unitig_0_quiver_consensus_912892_911357 | -
fatty-acid--CoA ligase (Iso-C15:0) | ATP + CoA + fa3 -> PPi + AMP + Iso-C15:0 CoA | cytosol | 6.2.1.2, 6.2.1.3 | gnl_DSMZ_unitig_0_quiver_consensus_1211454_1209952 or gnl_DSMZ_unitig_0_quiver_consensus_3286483_3284906 or gnl_DSMZ_unitig_0_quiver_consensus_3289985_3288405 or gnl_DSMZ_unitig_0_quiver_consensus_516706_518142 or gnl_DSMZ_unitig_0_quiver_consensus_912892_911357 | -
fatty-acid--CoA ligase (Iso-C16:0) | ATP + CoA + fa6 -> PPi + AMP + Iso-C16:0 CoA | cytosol | 6.2.1.2, 6.2.1.3 | gnl_DSMZ_unitig_0_quiver_consensus_1211454_1209952 or gnl_DSMZ_unitig_0_quiver_consensus_3286483_3284906 or gnl_DSMZ_unitig_0_quiver_consensus_3289985_3288405 or gnl_DSMZ_unitig_0_quiver_consensus_516706_518142 or gnl_DSMZ_unitig_0_quiver_consensus_912892_911357 | -
fatty-acid--CoA ligase (Iso-C17:0) | ATP + CoA + fa11 -> PPi + AMP + Iso-C17:0 CoA | cytosol | 6.2.1.2, 6.2.1.3 | gnl_DSMZ_unitig_0_quiver_consensus_1211454_1209952 or gnl_DSMZ_unitig_0_quiver_consensus_3286483_3284906 or gnl_DSMZ_unitig_0_quiver_consensus_3289985_3288405 or gnl_DSMZ_unitig_0_quiver_consensus_516706_518142 or gnl_DSMZ_unitig_0_quiver_consensus_912892_911357 | -
acyl coa transferase (c18:1(c9)) | ATP + CoA + Oleate -> PPi + H+ + AMP + cis-octadec-9-enoyl-coa | cytosol | 6.2.1.2, 6.2.1.3 | gnl_DSMZ_unitig_0_quiver_consensus_1211454_1209952 or gnl_DSMZ_unitig_0_quiver_consensus_3286483_3284906 or gnl_DSMZ_unitig_0_quiver_consensus_3289985_3288405 or gnl_DSMZ_unitig_0_quiver_consensus_516706_518142 or gnl_DSMZ_unitig_0_quiver_consensus_912892_911357 | -

Subsystem: phosphatidylcholine acyl editing